SRR9205896.asm1 (Gibbons-Lab/2021_microbiome_course_data), a genome-scale metabolic model of an organism or community that the file does not name: subsystems with one or two reactions
The model file names no subsystems; reactions are grouped by the subsystem or pathway that their identifiers have in BiGG, VMH, KEGG or MetaCyc, so a group may be only a fragment of its pathway.

Alternate Carbon
1. 1,3-propanediol dehydrogenase (13PPDH2_1)
   H+ + L-Lactaldehyde + Nicotinamide adenine dinucleotide phosphate - reduced ⇌ 1,3-Propanediol + Nicotinamide adenine dinucleotide phosphate  (cytosol)
   Genes: k141_43_50

Pantothenate and CoA biosynthesis
1. 2-dehydropantoate formaldehyde-lyase (3-methyl-2-oxobutanoate-forming) (2DHPFALDL), EC 2.1.2.11, 4.1.2.12
   2-Dehydropantoate ⇌ 3-Methyl-2-oxobutanoate + Formaldehyde  (cytosol)
   Genes: k141_70_109
2. Pantoate---beta-alanine ligase (PBAL), EC 6.3.2.1
   Beta-Alanine + ATP + (R)-Pantoate → AMP + H+ + (R)-Pantothenate + Diphosphate  (cytosol)
   Genes: k141_129_152

Ubiquinone and other terpenoid-quinone biosynthesis
1. 2 succinyl 6 hydroxy 2 4 cyclohexadiene 1 carboxylate synthase (2S6HCCi), EC 2.2.1.9, 2.5.1.64, 4.1.1.71, 4.1.3.-, 4.2.99.20
   2-Oxoglutarate + H+ + Isochorismate ⇌ 2-Succinyl-6-hydroxy-2,4-cyclohexadiene-1-carboxylate + CO2 + Pyruvate  (cytosol)
   Genes: k141_95_21
2. R05611 (OPP)
   All-trans-Heptaprenyl diphosphate + Isopentenyl diphosphate → All-trans-Octaprenyl diphosphate + Diphosphate  (cytosol)
   Genes: k141_37_6

Benzoate degradation
1. 3-oxoadipyl-CoA thiolase (3OXCOAT), EC 2.3.1.16, 2.3.1.174
   Coenzyme A + 3-Oxoadipyl-CoA → Acetyl-CoA + Succinyl-CoA  (cytosol)
2. 4 carboxymuconolactone decarboxylase (CMLDC), EC 4.1.1.44
   4-Carboxymuconolactone + H+ → 5-Oxo-4,5-dihydrofuran-2-acetate + CO2  (cytosol)
   Genes: k141_51_117

Alternate Carbon, Butanediol Metabolism
1. Acetoin dehydrogenase (ACTD2)
   R Acetoin + Coenzyme A + Nicotinamide adenine dinucleotide → Acetaldehyde + Acetyl-CoA + H+ + Nicotinamide adenine dinucleotide - reduced  (cytosol)
   Genes: k141_34_30 and k141_71_18

aminophosphonate metabolism
1. 2 aminoethylphosphonate pyruvate transaminase (AEPPYRTA), EC 2.6.1.37
   2-Aminoethylphosphonate + Pyruvate → Phosphonoacetaldehyde + L-Alanine + H+  (cytosol)
   Genes: k141_21_6
2. Phosphonoacetaldehyde hydrolase (PALDH), EC 3.11.1.1
   Phosphonoacetaldehyde + H2O → Acetaldehyde + Phosphate  (cytosol)
   Genes: k141_144_291

Coenzymes and prosthetic groups
1. 4 amino 5 hydroxymethyl 2 methylpyrimidine synthetase (AHMMPS_1)
   5-amino-1-(5-phospho-D-ribosyl)imidazole + H2O → 4-Amino-5-hydroxymethyl-2-methylpyrimidine + Glycolaldehyde + 0.5 O2 + Phosphate  (cytosol)
   Genes: k141_70_160
2. Biotin synthase (BTS_1), EC 2.8.1.6
   Dethiobiotin + 2 Sulfur → Biotin + Hydrogen sulfide  (cytosol)
   Genes: k141_51_68

Amino acid metabolism: Cysteine and Methionine metabolism
1. O-aceytlhomoserine thiol lyase (AHSERL2_1)
   O Acetyl L homoserine + Hydrogen sulfide → Acetate + L-Homocysteine + H+  (cytosol)
   Genes: k141_91_22

Purine metabolism (De novo)
1. Phosphoribosylaminoimidazole carboxylase  ATP dependent (AIRC1)
   5-amino-1-(5-phospho-D-ribosyl)imidazole + ATP + CO2 + H2O → 5-amino-1-(5-phospho-D-ribosyl)imidazole-4-carboxylate + ADP + 2 H+ + Phosphate  (cytosol)
   Genes: k141_35_3
2. Phosphoribosylamine---glycine ligase (PPRGL), EC 6.3.4.13
   ATP + Glycine + 5-Phospho-beta-D-ribosylamine ⇌ ADP + N1-(5-Phospho-D-ribosyl)glycinamide + H+ + Phosphate  (cytosol)
   Genes: k141_54_4

IMP Biosynthesis
1. Phosphoribosylaminoimidazole carboxylase (AIRCr), EC 4.1.1.21
   5-amino-1-(5-phospho-D-ribosyl)imidazole + CO2 ⇌ 5-amino-1-(5-phospho-D-ribosyl)imidazole-4-carboxylate + H+  (cytosol)
   Genes: k141_35_3 or (k141_35_3 and k141_70_103)

Glycerolipid metabolism
1. Alcohol dehydrogenase  glycerol  NADP (ALCD19y), EC 1.1.1.2, 1.1.1.21, 1.1.1.372, 1.1.1.72
   D-Glyceraldehyde + H+ + Nicotinamide adenine dinucleotide phosphate - reduced ⇌ Glycerol + Nicotinamide adenine dinucleotide phosphate  (cytosol)
   Genes: k141_15_89 or k141_51_128

beta-Alanine metabolism
1. Nalpha-(beta-alanyl)-L-histidine hydrolase IR (NBAHH_ir)
   L-Carnosine + H2O → Beta-Alanine + L-Histidine  (cytosol)
   Genes: k141_115_50 or k141_20_41
2. B alanine pyruvate aminotransferase (APATr), EC 2.6.1.18
   Beta-Alanine + Pyruvate ⇌ L-Alanine + Malonate semialdehyde  (cytosol)
   Genes: k141_51_68

Alanine, aspartate and glutamate metabolism
1. Aspartate 4-decarboxylase (ASP4DC), EC 4.1.1.12
   L-Aspartate + H+ → L-Alanine + CO2  (cytosol)
   Genes: k141_70_73

Cell Envelope Biosynthesis, Cellulose Metabolism
1. Beta glucosidase  periplasmic (BGLApp)
   Cellobiose + H2O → 2 D-Glucose  (periplasm)
   Genes: k141_103_67

ROS Detoxification
1. Catalase (CAT), EC 1.11.1.21, 1.11.1.6
   2 Hydrogen peroxide → 2 H2O + O2  (cytosol)
   Genes: k141_144_11
2. Superoxide dismutase (SPODM), EC 1.15.1.1
   2 H+ + 2 Superoxide anion → Hydrogen peroxide + O2  (cytosol)
   Genes: k141_70_155

Other function
1. Choline dehydrogenase  FAD dependent (CHOLD2), EC 1.1.99.1
   Choline + Flavin adenine dinucleotide oxidized → Betaine aldehyde + Flavin adenine dinucleotide reduced  (cytosol)
   Genes: k141_15_89

Alternate Carbon and Nitrogen source, D Amino acids Metabolism
1. D Amino acid dehydrogenase  D met (DAAD4)
   Flavin adenine dinucleotide oxidized + H2O + D-Methionine → 2-keto-4-methylthiobutyrate + Flavin adenine dinucleotide reduced + Ammonium  (cytosol)

Pyrimidine Biosynthesis
1. Dihydoorotic acid dehydrogenase (DHORD_NAD), EC 1.3.1.14
   Nicotinamide adenine dinucleotide - reduced + Orotate + H+ → (S)-Dihydroorotate + Nicotinamide adenine dinucleotide  (cytosol)
   Genes: k141_93_107

Alternate Carbon, Ascorbate and Aldarate Metabolism
1. 2 5 diketo D gluconate reductase (DKGLCNR3)
   2,5-diketo-D-gluconate + H+ + Nicotinamide adenine dinucleotide phosphate - reduced → 2-Dehydro-D-gluconate + Nicotinamide adenine dinucleotide phosphate  (cytosol)
   Genes: k141_51_128

Pyrimidine catabolism
1. Dihydrouracil dehydrogenase (NADP) (DURAD), EC 1.3.1.2
   5,6-dihydrouracil + Nicotinamide adenine dinucleotide phosphate ⇌ H+ + Nicotinamide adenine dinucleotide phosphate - reduced + Uracil  (cytosol)
   Genes: k141_93_107 or (k141_129_150 and k141_93_107)

Methionine Salvage
1. Enolase-phosphatase E1 (ENOPH), EC 3.1.3.77
   2,3-diketo-5-methylthio-1-phosphopentane + H2O → 1,2-Dihydroxy-5-(methylthio)pent-1-en-3-one + Phosphate  (cytosol)

Methane metabolism
1. Formate dehydrogenase (FDH), EC 1.2.1.2
   Formate + Nicotinamide adenine dinucleotide → CO2 + Nicotinamide adenine dinucleotide - reduced  (cytosol)
   Genes: k141_110_139 or k141_2_123

Phosphate and sulfur
1. FMN dependent monooxygenase  taurine (FDMO4_1)
   Flavin mononucleotide reduced C17H21N4O9P + O2 + Taurine → Aminoacetaldehyde C2H5NO + FMN C17H19N4O9P + H2O + H+ + Sulfite  (cytosol)

Photosynthesis
1. Ferredoxin---NADP+ reductase (FNOR), EC 1.18.1.2
   2 Reduced ferredoxin + H+ + Nicotinamide adenine dinucleotide phosphate ⇌ 2 Oxidized ferredoxin + Nicotinamide adenine dinucleotide phosphate - reduced  (cytosol)
   Genes: k141_43_31
2. Mehler reaction (MEHLER), EC 1.6.3.2
   H+ + Nicotinamide adenine dinucleotide phosphate - reduced + 0.5 O2 → H2O + Nicotinamide adenine dinucleotide phosphate  (cytosol)
   Genes: k141_126_12

Cholesterol metabolism
1. Farnesyltranstransferase (FRTT), EC 2.5.1.29
   Farnesyl diphosphate + Isopentenyl diphosphate → Geranylgeranyl diphosphate + Diphosphate  (cytosol)
   Genes: k141_144_224 or k141_145_26 or k141_37_6

Lysine degradation
1. GCDH
   Glutaryl-CoA mitochondria ⇌ Crotonoyl-CoA + CO2 + H+  (cytosol)

Glucan Metabolism
1. Glucan hydrolysis by beta-1,4- and beta-1,3 glucosidase (GLS)
   Beta-1,3/1,4-glucan (Barley, n=4, Glc beta1->3,4 Glc) + 3 H2O → 4 D-Glucose  (cytosol)
   Genes: k141_108_114 or k141_110_169 or k141_131_66
2. Glucan hydrolysis by beta-1,4- and beta-1,3 glucosidase (GLS2)
   Beta-1,3/1,4-glucan (Barley, n=6, Glc beta1->3,4 Glc) + 5 H2O → 6 D-Glucose  (cytosol)
   Genes: k141_108_114 or k141_110_169 or k141_131_66

Photorespiration/Glyoxylate Degredation
1. Gylcine dehydrogenase (deamidating) (GLYDHDA)
   Glyoxylate + H+ + Nicotinamide adenine dinucleotide - reduced + Ammonium → Glycine + H2O + Nicotinamide adenine dinucleotide  (cytosol)
   Genes: k141_134_43

Calvin cycle/Pentose phosphate pathway
1. Glyoxalase I; Ni-dependent (GLYOX_1), EC 4.4.1.5
   (R)-S-Lactoylglutathione ⇌ Reduced glutathione + Methylglyoxal  (cytosol)
   Genes: k141_134_69

Glutathione metabolism
1. Glutathione peridoxase (GTHPi), EC 1.11.1.9
   2 Reduced glutathione + Hydrogen peroxide → Oxidized glutathione + 2 H2O  (cytosol)
   Genes: k141_120_14 or k141_131_53

Hydrogen production
1. Bidirectional [NiFe] Hydrogenase (H2ASE_syn), EC 1.12.1.3, 1.12.1.5
   H+ + Nicotinamide adenine dinucleotide phosphate - reduced ⇌ Hydrogen + Nicotinamide adenine dinucleotide phosphate  (cytosol)
   Genes: k141_110_139 and k141_110_141

Nitrite metabolism
1. Hydroxylamine reductase (HAMR), EC 1.7.1.10, 1.7.99.1
   2 H+ + Hydroxylamine + Nicotinamide adenine dinucleotide - reduced ⇌ H2O + Nicotinamide adenine dinucleotide + Ammonium  (cytosol)
   Genes: k141_70_120
2. NTRARz
   Nitrate + Reduced thioredoxin → H2O + Nitrite + Oxidized thioredoxin  (cytosol)
   Genes: k141_131_53

Teichoic acid biosynthesis
1. Trans-hexaprenyltranstransferase (HEXTT), EC 2.5.1.-
   All trans Hexaprenyl diphosphate + Isopentenyl diphosphate → All-trans-Heptaprenyl diphosphate + Diphosphate  (cytosol)
   Genes: k141_37_6

Tyrosine metabolism
1. 2-hydroxyhepta-2,4-diene-1,7-dioate isomerase (HHDDI)
   2-Hydroxyhepta-2-4-dienedioate ⇌ 2-Oxohept-3-ene-1,7-dioate  (cytosol)
   Genes: k141_69_71
2. 2-oxo-hept-3-ene-1,7-dioate hydratase (OHEDH), EC 4.2.1.-
   2-Oxohept-3-ene-1,7-dioate + H2O → 2,4-Dihydroxyhept-2-enedioate  (cytosol)

Sulfite metabolism
1. 3-Mercaptopyruvate:Cyanide Sulfurtransferase (HMR_6515)
   Mercaptopyruvate + Sulfite → Pyruvate + Thiosulfate  (cytosol)

Aromatic Compounds Degradation, Toluene Pathway
1. 4-hydroxy-2-oxopentanoate aldolase(p-xylene) (HOPNTAL2), EC 4.1.2.n4, 4.1.3.39, 4.1.3.43
   4-Hydroxy-2-oxohexanoic acid → Propanal + Pyruvate  (cytosol)

Citrate cycle (TCA cycle)
1. Isocitrate dehydrogenase (NAD) (ICDHx), EC 1.1.1.286, 1.1.1.41
   Isocitrate + Nicotinamide adenine dinucleotide ⇌ 2-Oxoglutarate + CO2 + Nicotinamide adenine dinucleotide - reduced  (cytosol)
   Genes: k141_144_236

Fatty acid elongation
1. B-ketoacyl synthetase (palmitate, n-C16:0) (KAS8), EC 2.3.1.41, 2.3.1.85
   Acetyl-CoA + 20 H+ + 7 Malonyl CoA + 14 Nicotinamide adenine dinucleotide phosphate - reduced → 7 CO2 + 8 Coenzyme A + 6 H2O + Hexadecanoate (n-C16:0) + 14 Nicotinamide adenine dinucleotide phosphate  (cytosol)
   Genes: (k141_108_60 and k141_69_118) or (k141_108_60 and k141_148_242 and k141_15_93) or (k141_108_60 and k141_139_133 and k141_148_242 and k141_15_93 and k141_69_118)

Channel-type facilitator
1. Potassium transport out via proton antiport (Kt3r)
   H+ [extracellular space] + Potassium [cytosol] → H+ [cytosol] + Potassium [extracellular space]
   Genes: k141_115_33
2. Cation Diffusion Facilitator (Cdf) Tcdb:2.A.4.2.3 (r2465_1)
   Zinc [extracellular space] → Zinc [cytosol]
   Genes: k141_108_2 or k141_15_38 or k141_33_19

L-alpha-aminoadipic acid (L-AAA) biosynthesis
1. R00457 (LAT)
   2-Oxoglutarate + L-Lysine ⇌ L 2 Aminoadipate 6 semialdehyde + L-Glutamate  (cytosol)

Laminarine Metabolism
1. Laminaribiase (LMN2)
   H2O + Laminaribiose → 2 D-Glucose  (cytosol)
   Genes: k141_108_114 or k141_110_169

Membrane Metabolism
1. MCBTS3
   ATP + (R)-3-Hydroxybutanoate + 2 L-Lysine + 2 Nicotinamide adenine dinucleotide phosphate + 3.5 O2 + Octanoyl-CoA (n-C8:0CoA) + Salicylate + L-Serine → ADP + Carboxymycobactin T (R=8 carbon, final carbon is carboxyl group) + CO2 + Coenzyme A + 5 H2O + 2 H+ + 2 Nicotinamide adenine dinucleotide phosphate - reduced + Phosphate  (cytosol)
   Genes: k141_148_242

Cofactor and Prosthetic Group Biosynthesis, Terpenoid backbone biosynthesis
1. 2-C-methyl-D-erythritol 4-phosphate cytidylyltransferase (MEPCT_1)
   2-C-methyl-D-erythritol 4-phosphate + CTP + H+ → 4-(cytidine 5'-diphospho)-2-C-methyl-D-erythritol + Diphosphate  (cytosol)
   Genes: k141_69_33

Cell Wall/Membrane/Envelope Metabolism
1. Myo-inositol 1-phosphatase (MI1PP_1)
   H2O + 1D-myo-Inositol 1-phosphate → Myo-Inositol + Phosphate  (cytosol)
   Genes: k141_117_13
2. UDP-N-acetylglucosamine 1-carboxyvinyltransferase (UAGCVT_1)
   Phosphoenolpyruvate + UDP-N-acetyl-D-glucosamine → Phosphate + UDP-N-acetyl-3-O-(1-carboxyvinyl)-D-glucosamine  (cytosol)
   Genes: k141_144_46

Cofactor biosynthesis: Folate biosynthesis
1. 5, 10 methylenetetrahydrofolate reductase NADPH (MTHFR3_1), EC 1.5.1.20
   2 H+ + 5,10-Methylenetetrahydrofolate + Nicotinamide adenine dinucleotide phosphate - reduced → 5-Methyltetrahydrofolate + Nicotinamide adenine dinucleotide phosphate  (cytosol)
   Genes: k141_104_4 or k141_110_85

Respiratory chain
1. NDH 1 (NDH_1)
   3 H+ [cytosol] + Menaquinone 6 [cytosol] + Nicotinamide adenine dinucleotide phosphate - reduced [cytosol] → 2 H+ [extracellular space] + Menaquinol 6 [cytosol] + Nicotinamide adenine dinucleotide phosphate [cytosol]
   Genes: k141_110_140 and k141_115_26 and k141_115_27 and k141_115_29 and k141_115_33 and k141_115_35

Other
1. Ammomnium proton dissociation (NH3c)
   H+ + Ammonia ⇌ Ammonium  (cytosol)
   Genes: none (spontaneous)

Biomass and maintenance functions
1. Nucleoside-triphosphatase (ATP) (NTP1), EC 3.6.1.15, 3.6.1.3, 3.6.1.5, 3.6.1.8, 3.6.3.1, 3.6.3.10, 3.6.3.11, 3.6.3.12, 3.6.3.14, 3.6.3.15, 3.6.3.16, 3.6.3.17, 3.6.3.18, 3.6.3.19, 3.6.3.2, 3.6.3.20, 3.6.3.21, 3.6.3.22, 3.6.3.23, 3.6.3.24, 3.6.3.25, 3.6.3.26, 3.6.3.27, 3.6.3.28, 3.6.3.29, 3.6.3.3, 3.6.3.30, 3.6.3.31, 3.6.3.32, 3.6.3.33, 3.6.3.34, 3.6.3.35, 3.6.3.36, 3.6.3.37, 3.6.3.38, 3.6.3.39, 3.6.3.4, 3.6.3.40, 3.6.3.41, 3.6.3.42, 3.6.3.43, 3.6.3.44, 3.6.3.46, 3.6.3.47, 3.6.3.48, 3.6.3.49, 3.6.3.5, 3.6.3.50, 3.6.3.51, 3.6.3.52, 3.6.3.53, 3.6.3.54, 3.6.3.6, 3.6.3.7, 3.6.3.8, 3.6.3.9, 3.6.4.1, 3.6.4.10, 3.6.4.11, 3.6.4.12, 3.6.4.13, 3.6.4.2, 3.6.4.3, 3.6.4.4, 3.6.4.5, 3.6.4.6, 3.6.4.7, 3.6.4.8, 3.6.4.9
   ATP + H2O → ADP + H+ + Phosphate  (cytosol)
   Genes: k141_139_56 or k141_91_108
2. ATP maintenance requirement (ATPM), EC 3.6.1.15, 3.6.1.3, 3.6.1.5
   ATP + H2O → ADP + H+ + Phosphate  (cytosol)

Aromatic Acid Breakdown
1. OPET decarboxylase (OPETDC)
   5-Carboxy-2-oxohept-3-enedioate + H+ → 2-Hydroxyhepta-2-4-dienedioate + CO2  (cytosol)
   Genes: k141_69_71

Gluconeogenesis
1. Pyruvate dehydrogenase (lipoamide) (PDHa), EC 1.2.4.1
   H+ + Lipoamide + Pyruvate → S-Acetyldihydrolipoamide + CO2  (cytosol)
   Genes: k141_34_29
2. Pyruvate dehydrogenase (dihydrolipoamide) reversible (PDHbr), EC 2.3.1.12, 2.3.1.168
   S-Acetyldihydrolipoamide + Coenzyme A ⇌ Acetyl-CoA + Dihydrolipoamide  (cytosol)
   Genes: k141_34_29

Phenylalanine metabolism
1. Phenethylamine oxidase (PEAMNO), EC 1.4.3.21, 1.4.3.22, 1.4.3.4, 1.4.3.6
   H2O + O2 + Phenethylamine → Hydrogen peroxide + Ammonium + Phenylacetaldehyde  (cytosol)

Aromatic Compounds Degradation, Phenylacetyl CoA Catabolom
1. Phenethylamine pqq  oxidoreductase  deaminating (PEAMNO2pp)
   H2O + Phenethylamine + Pyrroloquinoline-quinone → Ammonium + Phenylacetaldehyde + Reduced pyrroloquinoline-quinone  (periplasm)

Inorganic polyphosphates metabolism
1. Polyphosphate utilization  GDP dependent (PPK50_B)
   47 GDP + Polyphosphate 50 → 47 GTP + Inorganic triphosphate  (cytosol)
   Genes: k141_47_5
2. Polyphosphate kinase  PolyP synthesis (PPK50r)
   47 ATP + Inorganic triphosphate ⇌ 47 ADP + Polyphosphate 50  (cytosol)
   Genes: k141_47_5

CoA Biosynthesis
1. 4'-Phosphopantothenate:L-cysteine ligase (PPNCL3), EC 6.3.2.5
   D-4'-Phosphopantothenate + ATP + L-Cysteine → N-((R)-4-Phosphopantothenoyl)-L-cysteine + AMP + H+ + Diphosphate  (cytosol)
   Genes: k141_51_149

Translation
1. Pseudouridylate synthase (PSUDS)
   Alpha-D-Ribose 5-phosphate + Uracil → H2O + Pseudouridine 5 phosphate  (cytosol)
   Genes: k141_145_40

Vitamin B6 metabolism
1. Pyridoxine oxidase (PYDXNO), EC 1.1.3.12, 1.4.3.5
   O2 + Pyridoxine → Hydrogen peroxide + Pyridoxal  (cytosol)
   Genes: k141_134_66

Pyridoxine Metabolism
1. Pyridoxal oxidase (PYDXO), EC 1.4.3.5
   2 Hydrogen peroxide + Pyridoxamine → 2 H2O + Ammonium + 0.5 O2 + Pyridoxal  (cytosol)
   Genes: k141_134_66

Raffinose Metabolism
1. Raffinose hydrolyzing enzyme (RAFH), EC 3.2.1.26
   H2O + Raffinose → D-Fructose + Melibiose  (cytosol)
   Genes: k141_13_5 or k141_82_5

Glycogen and sucrose metabolism
1. Sucrose phosphate synthase (SPS), EC 2.4.1.14
   D-Fructose 6-phosphate + UDPglucose → H+ + Sucrose 6-phosphate + UDP  (cytosol)
   Genes: k141_2_93

FUM transport
1. Succinate:fumarate antiporter (SUCFUMt)
   Fumarate [extracellular space] + Succinate [cytosol] ⇌ Fumarate [cytosol] + Succinate [extracellular space]
   Genes: k141_137_7

Thiamin Biosynthesis
1. THZSN
   L-Cysteine + 1-deoxy-D-xylulose + L-Tyrosine → 4-Hydroxy-benzyl alcohol + 4-Methyl-5-(2-hydroxyethyl)-thiazole + CO2 + H2O + 2 H+ + Ammonium + Pyruvate  (cytosol)
   Genes: k141_70_162

Tryptophan metabolism
1. Tryptophan transaminase (TRPTA), EC 2.6.1.27
   2-Oxoglutarate + L-Tryptophan ⇌ L-Glutamate + Indolepyruvate  (cytosol)
   Genes: k141_108_42 or k141_51_33 or k141_64_11 or k141_69_21 or k141_70_73

Aminosugar metabolism
1. UDP-N-acetyl-D-glucosamine 2-epimerase (Hydrolysis) (UAG2EMA), EC 3.2.1.183, 5.1.3.14, 5.1.3.7
   H2O + UDP-N-acetyl-D-glucosamine ⇌ N-Acetyl-D-mannosamine + H+ + UDP  (cytosol)
   Genes: k141_132_20 or k141_144_104 or k141_2_171 or k141_2_70 or k141_38_6
2. UDP-N-acetylglucosamine 4-epimerase (UAG4Ei), EC 5.1.3.2, 5.1.3.7
   UDP-N-acetyl-D-glucosamine ⇌ UDP-N-acetyl-D-galactosamine  (cytosol)
   Genes: k141_116_66 or k141_2_171